Metabolic pathways - Rhodopirellula sp. P2 (part 5 of 6)
KEGG pathway rhoi01100
Organism: Rhodopirellula sp. P2 (Prokaryotes > Bacteria > Planctomycetota > Rhodopirellula)
Genes are placed on KEGG's reference pathway by orthology. The organism may not use every step.
Only part of this genome's gene assignments is listed here.

## Further reactions
  Nitrite <=> Ammonia. Ammonia + 2 H2O + 6 Oxidized ferredoxin <=> Nitrite + 6 Reduced ferredoxin + 6 H+ (R00790, EC 1.7.7.1). Catalysed by ferredoxin-nitrite reductase: PSR62_21890.
  Thiosulfate <=> Tetrathionate. 2 Thiosulfate + 2 Ferricytochrome c <=> Tetrathionate + 2 Ferrocytochrome c (R00029, EC 1.8.2.2). Catalysed by thiosulfate dehydrogenase: PSR62_00955.
  UDP-N-acetyl-alpha-D-glucosamine <=> UDP-N-acetyl-D-mannosamine (R00420, EC 5.1.3.14). Catalysed by UDP-N-acetylglucosamine 2-epimerase (non-hydrolysing): wecB (PSR62_05210).
  Hexadecanoic acid <=> Palmitoyl-CoA. ATP + Hexadecanoic acid + CoA <=> AMP + Palmitoyl-CoA + Diphosphate (R01280, EC 6.2.1.3). Catalysed by long-chain-fatty-acid---CoA ligase: PSR62_06645.
  Ubiquinone + NADH + H+ => Ubiquinol + NAD+. Ubiquinone + NADH + H+ + 4 H+ <=> Ubiquinol + NAD+ + 4 H+ (R11945, EC 7.1.1.2). Catalysed by NADH-quinone oxidoreductase subunit M: PSR62_03055.
  D-Ribose 5-phosphate <=> 5-Phospho-alpha-D-ribose 1-diphosphate. ATP + D-Ribose 5-phosphate <=> AMP + 5-Phospho-alpha-D-ribose 1-diphosphate (R01049, EC 2.7.6.1). Catalysed by ribose-phosphate pyrophosphokinase: PSR62_09880.
  2-Oxoadipate <=> Glutaryl-CoA. 2-Oxoadipate + CoA + NAD+ <=> Glutaryl-CoA + CO2 + NADH + H+ (R01933, EC 1.2.1.-). Catalysed by dihydrolipoyl dehydrogenase: lpdA; 2-oxoglutarate dehydrogenase E2 component (dihydrolipoamide succinyltransferase): odhB.
  Malonyl-[acyl-carrier protein] + Hexadecanoyl-[acp] <=> 3-Oxostearoyl-[acp]. Hexadecanoyl-[acp] + Malonyl-[acyl-carrier protein] <=> 3-Oxostearoyl-[acp] + Acyl-carrier protein + CO2 (R07762, EC 2.3.1.179). Catalysed by 3-oxoacyl-[acyl-carrier-protein] synthase II: PSR62_09260, PSR62_15145, PSR62_16455, PSR62_20180, fabF.
  3-Oxostearoyl-[acp] <=> (3R)-3-Hydroxyoctadecanoyl-[acyl-carrier protein]. 3-Oxostearoyl-[acp] + NADPH + H+ <=> (3R)-3-Hydroxyoctadecanoyl-[acyl-carrier protein] + NADP+ (R07763, EC 1.1.1.100). Catalysed by 3-oxoacyl-[acyl-carrier protein] reductase: PSR62_07565, PSR62_11320, PSR62_14740, fabG.
  (3R)-3-Hydroxyoctadecanoyl-[acyl-carrier protein] <=> (2E)-Octadecenoyl-[acp]. (3R)-3-Hydroxyoctadecanoyl-[acyl-carrier protein] <=> (2E)-Octadecenoyl-[acp] + H2O (R07764, EC 2.3.1.-, 4.2.1.-). Catalysed by 3-hydroxyacyl-[acyl-carrier-protein] dehydratase: PSR62_02695, PSR62_07430, PSR62_09265, PSR62_09275.
  (2E)-Octadecenoyl-[acp] <=> Octadecanoyl-[acyl-carrier protein]. (2E)-Octadecenoyl-[acp] + NADH + H+ <=> Octadecanoyl-[acyl-carrier protein] + NAD+ (R07765, EC 1.3.1.9). Catalysed by enoyl-[acyl-carrier protein] reductase I: PSR62_01965, PSR62_07425.
  Octanoic acid <=> [Lipoyl-carrier protein E2]-N6-octanoyl-L-lysine. ATP + Octanoic acid + Lipoyl-carrier protein E2 <=> [Lipoyl-carrier protein E2]-N6-octanoyl-L-lysine + AMP + Diphosphate (R12429, EC 6.3.1.20). Catalysed by lipoate---protein ligase: PSR62_09490.
  CoA <=> Acyl-carrier protein. CoA + Apo-[acyl-carrier protein] <=> Adenosine 3',5'-bisphosphate + Acyl-carrier protein (R01625, EC 2.7.8.7). Catalysed by holo-[acyl-carrier protein] synthase: acpS (PSR62_10765).
  Propanoyl-CoA <=> Propanoyl phosphate. Propanoyl-CoA + Orthophosphate <=> Propanoyl phosphate + CoA (R00921, EC 2.3.1.8). Catalysed by phosphate acetyltransferase: pta; putative phosphotransacetylase: PSR62_18475.
  2,5-Dichloro-4-oxohex-2-enedioate <=> 2,5-Dichloro-carboxymethylenebut-2-en-4-olide. 2,5-Dichloro-carboxymethylenebut-2-en-4-olide + H2O <=> 2,5-Dichloro-4-oxohex-2-enedioate (R06835, EC 3.1.1.45). Catalysed by carboxymethylenebutenolidase: PSR62_01320, PSR62_07170.
  L-Glutamate <=> L-Glutamine. L-Glutamine + H2O <=> L-Glutamate + Ammonia (R00256, EC 3.5.1.2, 6.3.5.5). Catalysed by carbamoyl-phosphate synthase large subunit: carB; carbamoyl-phosphate synthase small subunit: carA; phosphoribosylformylglycinamidine synthase subunit PurQ / glutaminase: PSR62_06475.
  2-Oxoglutarate <=> L-Glutamate. 2 L-Glutamate + NADP+ <=> L-Glutamine + 2-Oxoglutarate + NADPH + H+ (R00114, EC 1.4.1.13). Catalysed by glutamate synthase (NADPH) large chain: gltB; glutamate synthase (NADPH) small chain: PSR62_12590.
  L-Glutamate <=> (S)-1-Pyrroline-5-carboxylate. (S)-1-Pyrroline-5-carboxylate + NAD+ + 2 H2O <=> L-Glutamate + NADH + H+ (R00707, EC 1.2.1.88). Catalysed by RHH-type transcriptional regulator, proline utilization regulon repressor / proline dehydrogenase / delta 1-pyrroline-5-carboxylate dehydrogenase: PSR62_07140.
  2-Oxoglutarate <=> L-Glutamate. L-Glutamate + NAD+ + H2O <=> 2-Oxoglutarate + Ammonia + NADH + H+ (R00243, EC 1.4.1.3). Catalysed by glutamate dehydrogenase (NAD(P)+): PSR62_09730.
  (4R)-4-Hydroxy-2-oxoglutarate <=> L-erythro-4-Hydroxyglutamate. L-erythro-4-Hydroxyglutamate + 2-Oxoglutarate <=> (4R)-4-Hydroxy-2-oxoglutarate + L-Glutamate (R05052, EC 2.6.1.1). Catalysed by aspartate aminotransferase: PSR62_23415.
  L-erythro-4-Hydroxyglutamate <=> L-1-Pyrroline-3-hydroxy-5-carboxylate. L-1-Pyrroline-3-hydroxy-5-carboxylate + NAD+ + 2 H2O <=> L-erythro-4-Hydroxyglutamate + NADH + H+ (R04444, EC 1.2.1.88). Catalysed by RHH-type transcriptional regulator, proline utilization regulon repressor / proline dehydrogenase / delta 1-pyrroline-5-carboxylate dehydrogenase: PSR62_07140.
  L-erythro-4-Hydroxyglutamate <=> L-1-Pyrroline-3-hydroxy-5-carboxylate. L-1-Pyrroline-3-hydroxy-5-carboxylate + NADP+ + 2 H2O <=> L-erythro-4-Hydroxyglutamate + NADPH + H+ (R04445, EC 1.2.1.88). Catalysed by RHH-type transcriptional regulator, proline utilization regulon repressor / proline dehydrogenase / delta 1-pyrroline-5-carboxylate dehydrogenase: PSR62_07140.
  L-erythro-4-Hydroxyglutamate <=> L-4-Hydroxyglutamate semialdehyde. L-erythro-4-Hydroxyglutamate + NADH + H+ <=> L-4-Hydroxyglutamate semialdehyde + NAD+ + H2O (R05051, EC 1.2.1.88). Catalysed by RHH-type transcriptional regulator, proline utilization regulon repressor / proline dehydrogenase / delta 1-pyrroline-5-carboxylate dehydrogenase: PSR62_07140.
  Glyoxylate <=> Glycolate. Glycolate + Acceptor <=> Glyoxylate + Reduced acceptor (R00476, EC 1.1.99.14). Catalysed by glycolate dehydrogenase FAD-linked subunit: PSR62_25095; glycolate dehydrogenase FAD-binding subunit: PSR62_25090; glycolate dehydrogenase iron-sulfur subunit: PSR62_25085.
  Hydroxypyruvate <=> 2-Hydroxy-3-oxopropanoate (R01394, EC 5.3.1.22). Catalysed by hydroxypyruvate isomerase: PSR62_07290, PSR62_25020.
  Glycine <=> L-Threonine. L-Threonine <=> Glycine + Acetaldehyde (R00751, EC 4.1.2.48). Catalysed by threonine aldolase: PSR62_03070.
  Acetate <=> Acetyl adenylate. ATP + Acetate <=> Diphosphate + Acetyl adenylate (R00316, EC 6.2.1.1). Catalysed by acetyl-CoA synthetase: acs.
  Acetyl adenylate <=> Acetyl-CoA. Acetyl adenylate + CoA <=> AMP + Acetyl-CoA (R00236, EC 6.2.1.1). Catalysed by acetyl-CoA synthetase: acs.
  Acetaldehyde <=> Acetate. Acetaldehyde + NAD+ + H2O <=> Acetate + NADH + H+ (R00710, EC 1.2.1.3). Catalysed by aldehyde dehydrogenase (NAD+): PSR62_03360, PSR62_22180.
  alpha-D-Ribose 1,2-cyclic phosphate 5-phosphate <=> D-Ribose 1,5-bisphosphate. alpha-D-Ribose 1,2-cyclic phosphate 5-phosphate + H2O <=> D-Ribose 1,5-bisphosphate (R10205, EC 3.1.4.55). Catalysed by phosphoribosyl 1,2-cyclic phosphate phosphodiesterase: PSR62_25490.
  Acetyl phosphate <=> Acetate. Acetyl phosphate + H2O <=> Acetate + Orthophosphate (R00317, EC 3.6.1.7). Catalysed by acylphosphatase: PSR62_06055.
  Pyruvate <=> (S)-Lactate. (S)-Lactate + NAD+ <=> Pyruvate + NADH + H+ (R00703, EC 1.1.1.27). Catalysed by L-lactate dehydrogenase: PSR62_18525, PSR62_21485.
  Pyruvate <=> (R)-Lactate. (R)-Lactate + NAD+ <=> Pyruvate + NADH + H+ (R00704, EC 1.1.1.28). Catalysed by D-lactate dehydrogenase: PSR62_06005.
  L-Cysteate <=> 3-Sulfopyruvate. L-Cysteate + 2-Oxoglutarate <=> 3-Sulfopyruvate + L-Glutamate (R02433, EC 2.6.1.1). Catalysed by aspartate aminotransferase: PSR62_23415.
  D-Alanine <=> D-Alanyl-D-alanine. ATP + 2 D-Alanine <=> ADP + Orthophosphate + D-Alanyl-D-alanine (R01150, EC 6.3.2.4). Catalysed by D-alanine-D-alanine ligase: PSR62_22815.
  3-Sulfinylpyruvate <=> 3-Sulfino-L-alanine. 3-Sulfino-L-alanine + 2-Oxoglutarate <=> 3-Sulfinylpyruvate + L-Glutamate (R02619, EC 2.6.1.1). Catalysed by aspartate aminotransferase: PSR62_23415.
  L-Cysteine + [Enzyme]-cysteine <=> [Enzyme]-S-sulfanylcysteine. [Enzyme]-cysteine + L-Cysteine <=> [Enzyme]-S-sulfanylcysteine + L-Alanine (R07460, EC 2.8.1.7). Catalysed by cysteine desulfurase: PSR62_00205, PSR62_05280, PSR62_08650.
  3-Sulfino-L-alanine <=> Hypotaurine. 3-Sulfino-L-alanine <=> Hypotaurine + CO2 (R02466, EC 4.1.1.15). Catalysed by glutamate decarboxylase: PSR62_14455.
  Taurine <=> L-Cysteate. L-Cysteate <=> Taurine + CO2 (R01682, EC 4.1.1.15). Catalysed by glutamate decarboxylase: PSR62_14455.
  Mercaptopyruvate <=> L-Cysteine. L-Cysteine + 2-Oxoglutarate <=> Mercaptopyruvate + Glutamate (R00896, EC 2.6.1.1). Catalysed by aspartate aminotransferase: PSR62_23415.
  Phosphoenolpyruvate <=> Pyruvate. Nucleoside triphosphate + Pyruvate <=> NDP + Phosphoenolpyruvate (R02320, EC 2.7.1.40). Catalysed by pyruvate kinase: pyk.
  Oxaloacetate <=> L-Aspartate. L-Aspartate + H2O + Oxygen <=> Oxaloacetate + Ammonia + Hydrogen peroxide (R00357, EC 1.4.3.16). Catalysed by L-aspartate oxidase: nadB.
  Glyoxylate <=> Glycolate. Glycolate + NAD+ <=> Glyoxylate + NADH + H+ (R00717, EC 1.1.1.26). Catalysed by glyoxylate reductase: PSR62_10910.
  2-Oxoglutarate <=> Succinyl-CoA. 2-Oxoglutarate + CoA + NAD+ <=> Succinyl-CoA + CO2 + NADH + H+ (R08549, EC 1.2.1.105). Catalysed by 2-oxoglutarate dehydrogenase E1 component: PSR62_05555; dihydrolipoyl dehydrogenase: lpdA; 2-oxoglutarate dehydrogenase E2 component (dihydrolipoamide succinyltransferase): odhB.
  D-Glutamate <=> D-Glutamine. D-Glutamine + H2O <=> D-Glutamate + Ammonia (R01579, EC 3.5.1.2). Catalysed by phosphoribosylformylglycinamidine synthase subunit PurQ / glutaminase: PSR62_06475.
  (S)-Methylmalonate semialdehyde <=> Methylmalonate. (S)-Methylmalonate semialdehyde + NAD+ + H2O <=> Methylmalonate + NADH + H+ (R03869, EC 1.2.1.3). Catalysed by aldehyde dehydrogenase (NAD+): PSR62_03360, PSR62_22180.
  D-Phenylalanine <=> Phenylpyruvate. D-Phenylalanine + H2O + Quinone <=> Phenylpyruvate + Ammonia + Hydroquinone (R01374, EC 1.4.5.1). Catalysed by D-amino-acid dehydrogenase: PSR62_13445.
  L-Phenylalanine <=> 2-Phenylacetamide. L-Phenylalanine + Oxygen <=> 2-Phenylacetamide + CO2 (R00698, EC 1.11.1.21). Catalysed by catalase-peroxidase: katG (PSR62_17780).
  4-Coumaryl alcohol <=> p-Hydroxyphenyl lignin (R04007, EC 1.11.1.21). Catalysed by catalase-peroxidase: katG.
  Coniferyl alcohol <=> Guaiacyl lignin (R02596, EC 1.11.1.21). Catalysed by catalase-peroxidase: katG.
  Sinapyl alcohol <=> Syringyl lignin (R03919, EC 1.11.1.21). Catalysed by catalase-peroxidase: katG.
  Itaconate <=> Itaconyl-CoA. ATP + Itaconate + CoA <=> ADP + Orthophosphate + Itaconyl-CoA (R02404, EC 6.2.1.5). Catalysed by succinyl-CoA synthetase alpha subunit: sucD; succinyl-CoA synthetase beta subunit: sucC.
  D-Fructose 6-phosphate <=> D-Fructose 1,6-bisphosphate. Diphosphate + D-Fructose 6-phosphate <=> Orthophosphate + D-Fructose 1,6-bisphosphate (R00764, EC 2.7.1.90). Catalysed by diphosphate-dependent phosphofructokinase: PSR62_02540; ATP-dependent phosphofructokinase / diphosphate-dependent phosphofructokinase: PSR62_08470.
  D-Ribulose 5-phosphate <=> D-Ribulose. ATP + D-Ribulose <=> ADP + D-Ribulose 5-phosphate (R01526, EC 2.7.1.16). Catalysed by L-ribulokinase: PSR62_06170.
  Guanosine 3'-diphosphate 5'-triphosphate <=> Guanosine 3',5'-bis(diphosphate). Guanosine 3'-diphosphate 5'-triphosphate + H2O <=> Guanosine 3',5'-bis(diphosphate) + Orthophosphate (R03409, EC 3.6.1.11, 3.6.1.40). Catalysed by exopolyphosphatase / guanosine-5'-triphosphate,3'-diphosphate pyrophosphatase: PSR62_25005.
  GDP <=> GTP. GTP + Pyruvate <=> GDP + Phosphoenolpyruvate (R00430, EC 2.7.1.40). Catalysed by pyruvate kinase: pyk.
  GTP <=> 3',5'-Cyclic GMP. GTP <=> 3',5'-Cyclic GMP + Diphosphate (R00434, EC 4.6.1.1). Catalysed by adenylate cyclase: PSR62_08085, PSR62_09700; adenylate cyclase, class 2: cyaB (PSR62_11115).
  Guanine <=> GMP. GMP + Diphosphate <=> Guanine + 5-Phospho-alpha-D-ribose 1-diphosphate (R01229, EC 2.4.2.8). Catalysed by hypoxanthine phosphoribosyltransferase: hpt (PSR62_10555).
  Xanthine <=> Xanthosine 5'-phosphate. Xanthosine 5'-phosphate + Diphosphate <=> Xanthine + 5-Phospho-alpha-D-ribose 1-diphosphate (R02142, EC 2.4.2.8). Catalysed by hypoxanthine phosphoribosyltransferase: hpt.
  Xanthosine 5'-phosphate <=> Xanthosine. Xanthosine 5'-phosphate + H2O <=> Xanthosine + Orthophosphate (R02719, EC 3.1.3.5). Catalysed by 5'-nucleotidase: PSR62_05265; 5'/3'-nucleotidase: surE.
  Xanthosine <=> Xanthine. Xanthosine + Orthophosphate <=> Xanthine + alpha-D-Ribose 1-phosphate (R02297, EC 2.4.2.1). Catalysed by purine-nucleoside phosphorylase: PSR62_10390, PSR62_13130; purine/pyrimidine-nucleoside phosphorylase: PSR62_14280.
  dGTP <=> dGMP. dGTP + H2O <=> dGMP + Diphosphate (R01855, EC 3.6.1.-). Catalysed by XTP/dITP diphosphohydrolase: rdgB (PSR62_13720).
  dGTP <=> Deoxyguanosine. dGTP + H2O <=> Deoxyguanosine + Triphosphate (R01856, EC 3.1.5.1). Catalysed by dGTPase: dgt (PSR62_21270).
  Deoxyguanosine <=> dGMP. dGMP + H2O <=> Deoxyguanosine + Orthophosphate (R01968, EC 3.1.3.5). Catalysed by 5'-nucleotidase: PSR62_05265; 5'/3'-nucleotidase: surE.
  Deoxyguanosine <=> Guanine. Deoxyguanosine + Orthophosphate <=> Guanine + 2-Deoxy-D-ribose 1-phosphate (R01969, EC 2.4.2.1). Catalysed by purine-nucleoside phosphorylase: PSR62_10390, PSR62_13130.
  Dihydrofolate <=> Folate. Dihydrofolate + NAD+ <=> Folate + NADH + H+ (R02235, EC 1.5.1.3). Catalysed by dihydrofolate reductase: PSR62_23865.
  Folate <=> Tetrahydrofolate. Tetrahydrofolate + 2 NAD+ <=> Folate + 2 NADH + 2 H+ (R00937, EC 1.5.1.3). Catalysed by dihydrofolate reductase: PSR62_23865.
  Tetrahydrofolate <=> 10-Formyltetrahydrofolate. 10-Formyltetrahydrofolate + H2O <=> Formate + Tetrahydrofolate (R00944, EC 3.5.1.10). Catalysed by formyltetrahydrofolate deformylase: PSR62_21660.
  Folinic acid <=> 5,10-Methenyltetrahydrofolate. ATP + Folinic acid + H+ <=> ADP + Orthophosphate + 5,10-Methenyltetrahydrofolate (R02301, EC 6.3.3.2). Catalysed by 5-formyltetrahydrofolate cyclo-ligase: PSR62_13205.
  Tetrahydrofolate <=> 10-Formyltetrahydrofolate. L-Methionyl-tRNA + 10-Formyltetrahydrofolate <=> Tetrahydrofolate + N-Formylmethionyl-tRNA (R03940, EC 2.1.2.9). Catalysed by methionyl-tRNA formyltransferase: PSR62_23450.
  Tetrahydrofolate <=> 5,10-Methenyltetrahydrofolate. 5'-Phosphoribosylglycinamide + 5,10-Methenyltetrahydrofolate + H2O <=> 5'-Phosphoribosyl-N-formylglycinamide + Tetrahydrofolate (R04326, EC 2.1.2.2). Catalysed by phosphoribosylglycinamide formyltransferase 1: PSR62_09070.
  Folate <=> Tetrahydrofolate. Tetrahydrofolate + 2 NADP+ <=> Folate + 2 NADPH + 2 H+ (R00940, EC 1.5.1.3). Catalysed by dihydrofolate reductase: PSR62_23865.
  Dihydrofolate <=> Folate. Dihydrofolate + NADP+ <=> Folate + NADPH + H+ (R02236, EC 1.5.1.3). Catalysed by dihydrofolate reductase: PSR62_23865.
  L-Methionine <=> Methanethiol. O-Acetyl-L-homoserine + Methanethiol <=> L-Methionine + Acetate (R00651, EC 2.5.1.49). Catalysed by O-acetylhomoserine (thiol)-lyase: PSR62_07225.
  Adenosine <=> Adenine. Adenosine + Orthophosphate <=> Adenine + alpha-D-Ribose 1-phosphate (R01561, EC 2.4.2.1). Catalysed by purine-nucleoside phosphorylase: PSR62_10390, PSR62_13130; purine/pyrimidine-nucleoside phosphorylase: PSR62_14280.
  AMP <=> Adenine. AMP + Diphosphate <=> Adenine + 5-Phospho-alpha-D-ribose 1-diphosphate (R00190, EC 2.4.2.7). Catalysed by adenine phosphoribosyltransferase: PSR62_12170.
  ATP <=> 3',5'-Cyclic AMP. ATP <=> 3',5'-Cyclic AMP + Diphosphate (R00089, EC 4.6.1.1). Catalysed by adenylate cyclase: PSR62_08085, PSR62_09700; adenylate cyclase, class 2: cyaB.
  3',5'-Cyclic AMP <=> AMP. 3',5'-Cyclic AMP + H2O <=> AMP (R00191, EC 3.1.4.53). Catalysed by 3',5'-cyclic-AMP phosphodiesterase: PSR62_04260.
  dATP <=> dADP. dATP + Pyruvate <=> dADP + Phosphoenolpyruvate (R01138, EC 2.7.1.40). Catalysed by pyruvate kinase: pyk.
  dADP <=> dAMP. ATP + dAMP <=> ADP + dADP (R01547, EC 2.7.4.3). Catalysed by adenylate kinase: PSR62_06615, PSR62_07895, PSR62_21105.
  dAMP <=> Deoxyadenosine. dAMP + H2O <=> Deoxyadenosine + Orthophosphate (R02088, EC 3.1.3.5). Catalysed by 5'-nucleotidase: PSR62_05265; 5'/3'-nucleotidase: surE.
  Deoxyadenosine <=> Adenine. Deoxyadenosine + Orthophosphate <=> Adenine + 2-Deoxy-D-ribose 1-phosphate (R02557, EC 2.4.2.1). Catalysed by purine-nucleoside phosphorylase: PSR62_10390, PSR62_13130.
  Cob(I)yrinate a,c diamide <=> Adenosyl cobyrinate a,c diamide. Cob(I)yrinate a,c diamide + ATP <=> Adenosyl cobyrinate a,c diamide + Triphosphate (R05220, EC 2.5.1.17). Catalysed by cob(I)alamin adenosyltransferase: PSR62_17845.
  1-(5'-Phosphoribosyl)-5-amino-4-imidazolecarboxamide <=> 5-Amino-4-imidazolecarboxyamide. 1-(5'-Phosphoribosyl)-5-amino-4-imidazolecarboxamide + Diphosphate <=> 5-Amino-4-imidazolecarboxyamide + 5-Phospho-alpha-D-ribose 1-diphosphate (R04378, EC 2.4.2.7). Catalysed by adenine phosphoribosyltransferase: PSR62_12170.
  Hypoxanthine <=> Deoxyinosine. Deoxyinosine + Orthophosphate <=> Hypoxanthine + 2-Deoxy-D-ribose 1-phosphate (R02748, EC 2.4.2.1). Catalysed by purine-nucleoside phosphorylase: PSR62_10390, PSR62_13130.
  IMP <=> Hypoxanthine. IMP + Diphosphate <=> Hypoxanthine + 5-Phospho-alpha-D-ribose 1-diphosphate (R01132, EC 2.4.2.8). Catalysed by hypoxanthine phosphoribosyltransferase: hpt.
  Dimethylallyl diphosphate <=> tRNA containing 6-isopentenyladenosine. Dimethylallyl diphosphate + tRNA adenine <=> Diphosphate + tRNA containing 6-isopentenyladenosine (R01122, EC 2.5.1.75). Catalysed by tRNA dimethylallyltransferase: miaA (PSR62_20330).
  alpha-D-Glucose <=> D-Fructose (R00878, EC 5.3.1.5). Catalysed by xylose isomerase: xylA (PSR62_18360).
  D-Fructose <=> D-Fructose 6-phosphate. ATP + D-Fructose <=> ADP + D-Fructose 6-phosphate (R00760, EC 2.7.1.4). Catalysed by fructokinase: PSR62_13580.
  D-Fructose 1-phosphate <=> Glycerone phosphate. D-Fructose 1-phosphate <=> Glycerone phosphate + D-Glyceraldehyde (R02568, EC 4.1.2.13). Catalysed by fructose-bisphosphate aldolase, class II: fba; fructose-bisphosphate aldolase, class I: PSR62_14475.
  alpha-D-Glucose <=> beta-D-Glucose (R01602, EC 5.1.3.3). Catalysed by aldose 1-epimerase: PSR62_10525, PSR62_20895.
  beta-D-Glucose <=> beta-D-Glucose 6-phosphate. ATP + beta-D-Glucose <=> ADP + beta-D-Glucose 6-phosphate (R01600, EC 2.7.1.2). Catalysed by glucokinase: PSR62_16200, PSR62_20095, PSR62_20755.
  CMP <=> Cytidine. CMP + H2O <=> Cytidine + Orthophosphate (R00511, EC 3.1.3.5). Catalysed by 5'-nucleotidase: PSR62_05265; 5'/3'-nucleotidase: surE.
  Cytidine <=> Uridine. Cytidine + H2O <=> Uridine + Ammonia (R01878, EC 3.5.4.5). Catalysed by cytidine deaminase: PSR62_25445.
  Uracil <=> Cytosine. Cytosine + H2O <=> Uracil + Ammonia (R00974, EC 3.5.4.1). Catalysed by cytosine/creatinine deaminase: PSR62_06095.
  Cytidine <=> Cytosine. Cytidine + Orthophosphate <=> Cytosine + alpha-D-Ribose 1-phosphate (R02296, EC 2.4.2.2). Catalysed by pyrimidine-nucleoside phosphorylase: PSR62_03245; purine/pyrimidine-nucleoside phosphorylase: PSR62_14280.
  CDP <=> CMP. ATP + CMP <=> ADP + CDP (R00512, EC 2.7.4.25). Catalysed by CMP/dCMP kinase: cmk (PSR62_02340).
  dCTP <=> dUTP. dCTP + H2O <=> dUTP + Ammonia (R02325, EC 3.5.4.13). Catalysed by dCTP deaminase: PSR62_15825.
  dUDP <=> dUMP. ATP + dUMP <=> ADP + dUDP (R02098, EC 2.7.4.9). Catalysed by dTMP kinase: tmk.
  L-Serine <=> Dehydroalanine. L-Serine <=> Dehydroalanine + H2O (R00590, EC 4.3.1.17). Catalysed by L-serine dehydratase: PSR62_05715, PSR62_06190.
  L-Serine <=> 5,10-Methylenetetrahydromethanopterin. L-Serine + 5,6,7,8-Tetrahydromethanopterin <=> 5,10-Methylenetetrahydromethanopterin + Glycine + H2O (R09099, EC 2.1.2.1). Catalysed by glycine hydroxymethyltransferase: PSR62_11375.
  N-Acetyl-D-glucosamine <=> N-Acetyl-D-mannosamine (R01207, EC 5.1.3.8). Catalysed by N-acylglucosamine 2-epimerase: PSR62_15685.
  Chitobiose <=> N-Acetyl-D-glucosamine. Chitobiose + H2O <=> 2 N-Acetyl-D-glucosamine (R00022, EC 3.2.1.52). Catalysed by hexosaminidase: PSR62_14150.
  Uroporphyrinogen I <=> Coproporphyrinogen I. Uroporphyrinogen I <=> Coproporphyrinogen I + 4 CO2 (R04972, EC 4.1.1.37). Catalysed by uroporphyrinogen decarboxylase: hemE.
  Protoporphyrin <=> Magnesium protoporphyrin. ATP + Protoporphyrin + Magnesium cation + H2O <=> ADP + Orthophosphate + Magnesium protoporphyrin + 2 H+ (R03877, EC 6.6.1.1). Catalysed by magnesium chelatase subunit I: PSR62_21215.
  Heme <=> Heme O. Heme + H2O + trans,trans-Farnesyl diphosphate <=> Heme O + Diphosphate (R07411, EC 2.5.1.141). Catalysed by heme o synthase: cyoE (PSR62_25335).
  Heme O <=> Heme A. Heme O + H2O + 2 Acceptor <=> Heme A + 2 Reduced acceptor (R07412, EC 1.17.99.9). Catalysed by heme a synthase: PSR62_25330.
  Hydroxyproline <=> L-1-Pyrroline-3-hydroxy-5-carboxylate. Hydroxyproline + NAD+ <=> L-1-Pyrroline-3-hydroxy-5-carboxylate + NADH + H+ (R03291, EC 1.5.1.2). Catalysed by pyrroline-5-carboxylate reductase: proC.
  Hydroxyproline <=> L-1-Pyrroline-3-hydroxy-5-carboxylate. Hydroxyproline + NADP+ <=> L-1-Pyrroline-3-hydroxy-5-carboxylate + NADPH + H+ (R03293, EC 1.5.1.2). Catalysed by pyrroline-5-carboxylate reductase: proC.
  alpha-D-Ribose 1-phosphate <=> D-Ribose 5-phosphate (R01057, EC 5.4.2.2). Catalysed by phosphoglucomutase: PSR62_11690.
  UMP <=> Uridine. UMP + H2O <=> Uridine + Orthophosphate (R00963, EC 3.1.3.5). Catalysed by 5'-nucleotidase: PSR62_05265; 5'/3'-nucleotidase: surE.
  UMP <=> Uracil. UMP + Diphosphate <=> Uracil + 5-Phospho-alpha-D-ribose 1-diphosphate (R00966, EC 2.4.2.9). Catalysed by uracil phosphoribosyltransferase: upp (PSR62_03325).
  Thiamin diphosphate <=> Thiamin monophosphate. Thiamin diphosphate + H2O <=> Thiamin monophosphate + Orthophosphate (R00615, EC 3.6.1.-). Catalysed by ribosome biogenesis GTPase / thiamine phosphate phosphatase: rsgA.
  Thiamin diphosphate <=> Thiamin triphosphate. Thiamin diphosphate + ADP <=> Thiamin triphosphate + AMP (R11319, EC 2.7.4.3). Catalysed by adenylate kinase: PSR62_06615, PSR62_07895, PSR62_21105.
  Inositol 1-phosphate <=> myo-Inositol. Inositol 1-phosphate + H2O <=> myo-Inositol + Orthophosphate (R01185, EC 3.1.3.25). Catalysed by myo-inositol-1(or 4)-monophosphatase: PSR62_12495, PSR62_21980.
  D-Tagaturonate <=> D-Fructuronate (R11624, EC 5.1.2.7). Catalysed by tagaturonate epimerase: PSR62_17170.
  Menaquinone <=> Menaquinol. Menaquinone + H+ + NADH <=> Menaquinol + NAD+ (R02964, EC 1.6.5.2). Catalysed by NAD(P)H dehydrogenase (quinone): PSR62_13950.
  2-Polyprenyl-6-methoxy-1,4-benzoquinone <=> 2-Polyprenyl-3-methyl-6-methoxy-1,4-benzoquinone. 2-Polyprenyl-6-methoxy-1,4-benzoquinone + S-Adenosyl-L-methionine <=> 2-Polyprenyl-3-methyl-6-methoxy-1,4-benzoquinone + S-Adenosyl-L-homocysteine (R08774). Catalysed by demethylmenaquinone methyltransferase / 2-methoxy-6-polyprenyl-1,4-benzoquinol methylase: ubiE.
  Links Ubiquinol and Ubiquinone. 2 Ubiquinol + Oxygen + 4 H+ <=> 2 Ubiquinone + 2 H2O + 4 H+ (R11325, EC 7.1.1.7). Catalysed by cytochrome bd ubiquinol oxidase subunit I: PSR62_03965; cytochrome bd ubiquinol oxidase subunit II: cydB (PSR62_03960).
  Sucrose <=> D-Glucose + D-Fructose. Sucrose + H2O <=> D-Fructose + D-Glucose (R00801, EC 3.2.1.20). Catalysed by alpha-glucosidase: PSR62_24625.
  Sucrose <=> D-Fructose. Sucrose + Amylose <=> D-Fructose + Amylose (R01823, EC 2.4.1.4). Catalysed by amylosucrase: PSR62_13590.
  Cellulose <=> Cellodextrin. Cellulose + H2O <=> Cellulose + Cellodextrin (R11307, EC 3.2.1.4). Catalysed by endoglucanase: PSR62_13490, PSR62_17690.
  Cellodextrin <=> Cellobiose (R11308, EC 3.2.1.4). Catalysed by endoglucanase: PSR62_13490, PSR62_17690.
  D-Glucuronolactone <=> D-Glucarate. D-Glucuronolactone + NAD+ + 2 H2O <=> D-Glucarate + NADH + H+ (R02957, EC 1.2.1.3). Catalysed by aldehyde dehydrogenase (NAD+): PSR62_03360, PSR62_22180.
  L-Xylulose <=> L-Xylulose 1-phosphate. ATP + L-Xylulose <=> ADP + L-Xylulose 1-phosphate (R01902, EC 2.7.1.5). Catalysed by rhamnulokinase: PSR62_13200.
  O-Succinyl-L-homoserine <=> 2-Oxobutanoate. O-Succinyl-L-homoserine + H2O <=> 2-Oxobutanoate + Succinate + Ammonia (R00999, EC 2.5.1.48). Catalysed by cystathionine gamma-synthase: PSR62_10750.
  O-Succinyl-L-homoserine <=> L-Homocysteine. O-Succinyl-L-homoserine + Hydrogen sulfide <=> L-Homocysteine + Succinate (R01288, EC 2.5.1.48). Catalysed by cystathionine gamma-synthase: PSR62_10750.
  Indole-3-acetaldehyde <=> Indole-3-acetate. Indole-3-acetaldehyde + NAD+ + H2O <=> Indole-3-acetate + NADH + H+ (R02678, EC 1.2.1.3). Catalysed by aldehyde dehydrogenase (NAD+): PSR62_03360, PSR62_22180.
  3-Hydroxyanthranilate <=> Cinnavalininate. 2 3-Hydroxyanthranilate + 4 Oxygen <=> Cinnavalininate + 2 Superoxide + 2 Hydrogen peroxide + 2 H+ (R02670, EC 1.11.1.21, 1.11.1.6). Catalysed by catalase: PSR62_15425; catalase-peroxidase: katG.
  Nicotinate D-ribonucleotide <=> Nicotinate D-ribonucleoside. Nicotinate D-ribonucleotide + H2O <=> Nicotinate D-ribonucleoside + Orthophosphate (R03346, EC 3.1.3.5). Catalysed by 5'-nucleotidase: PSR62_05265; 5'/3'-nucleotidase: surE.
  Nicotinate D-ribonucleoside <=> Nicotinate. Nicotinate D-ribonucleoside + Orthophosphate <=> Nicotinate + alpha-D-Ribose 1-phosphate + H+ (R02295, EC 2.4.2.1). Catalysed by purine-nucleoside phosphorylase: PSR62_10390, PSR62_13130.
  NAD+ <=> NADP+. ATP + NAD+ <=> ADP + NADP+ (R00104, EC 2.7.1.23). Catalysed by NAD+ kinase: PSR62_19235.
  NAD+ <=> NADP+. NADPH + NAD+ <=> NADP+ + NADH (R00112, EC 1.6.1.1). Catalysed by NAD(P) transhydrogenase: sthA (PSR62_12440).
  NAD+ <=> Nicotinamide. NAD+ + Histone N6-acetyl-L-lysine + H2O <=> Nicotinamide + Histone-L-lysine + O-Acetyl-ADP-ribose + H+ (R10633, EC 2.3.1.286). Catalysed by NAD-dependent protein deacetylase/lipoamidase: PSR62_06870.
  NAD+ <=> Nicotinamide. NAD+ + Protein N6-acetyl-L-lysine + H2O <=> Nicotinamide + Protein lysine + O-Acetyl-ADP-ribose + H+ (R10634, EC 2.3.1.286). Catalysed by NAD-dependent protein deacetylase/lipoamidase: PSR62_06870.
  NAD+ <=> NADP+. NADPH + NAD+ + H+ <=> NADP+ + NADH + H+ (R13176, EC 7.1.1.1). Catalysed by proton-translocating NAD(P)+ transhydrogenase subunit alpha: PSR62_24540, PSR62_24545; proton-translocating NAD(P)+ transhydrogenase subunit beta: PSR62_24550.
  dGDP <=> dGTP. dGTP + Pyruvate <=> dGDP + Phosphoenolpyruvate (R01858, EC 2.7.1.40). Catalysed by pyruvate kinase: pyk.
  dGDP <=> dGMP. ATP + dGMP <=> ADP + dGDP (R02090, EC 2.7.4.8). Catalysed by guanylate kinase: gmk.
  dCDP <=> dCMP. ATP + dCMP <=> ADP + dCDP (R01665, EC 2.7.4.25). Catalysed by CMP/dCMP kinase: cmk.
  L-Alanine <=> Pyruvate. L-Alanine + NAD+ + H2O <=> Pyruvate + Ammonia + NADH + H+ (R00396, EC 1.4.1.1). Catalysed by alanine dehydrogenase: ald (PSR62_20645).
  Formylmethanofuran <=> Formate. Formylmethanofuran + H2O <=> Formate + Methanofuran (R08060, EC 1.2.7.12). Catalysed by formylmethanofuran dehydrogenase subunit A: PSR62_04075; formylmethanofuran dehydrogenase subunit C: PSR62_04065.
  5,10-Methenyltetrahydromethanopterin <=> 5,10-Methylenetetrahydromethanopterin. 5,10-Methylenetetrahydromethanopterin + NADP+ <=> 5,10-Methenyltetrahydromethanopterin + NADPH (R08059, EC 1.5.1.-). Catalysed by methylenetetrahydrofolate/methylenetetrahydromethanopterin dehydrogenase (NADP+): PSR62_03095.
  Indole <=> L-Tryptophan. L-Serine + Indole <=> L-Tryptophan + H2O (R00674, EC 4.2.1.20). Catalysed by tryptophan synthase alpha chain: trpA; tryptophan synthase beta chain: trpB.
  Pyridoxal phosphate <=> Pyridoxamine phosphate. Pyridoxamine phosphate + H2O + Oxygen <=> Pyridoxal phosphate + Ammonia + Hydrogen peroxide (R00277, EC 1.4.3.5). Catalysed by pyridoxamine 5'-phosphate oxidase: pdxH.
  D-Gluconic acid <=> D-Glucono-1,5-lactone. D-Glucono-1,5-lactone + H2O <=> D-Gluconic acid (R01519, EC 3.1.1.17). Catalysed by gluconolactonase: PSR62_12795, PSR62_17400, PSR62_21770, PSR62_23625.
  D-Glucono-1,5-lactone <=> beta-D-Glucose. beta-D-Glucose + NAD+ <=> D-Glucono-1,5-lactone + NADH + H+ (R01520, EC 1.1.1.47). Catalysed by glucose 1-dehydrogenase: PSR62_08995.
  D-Glucono-1,5-lactone <=> beta-D-Glucose. beta-D-Glucose + NADP+ <=> D-Glucono-1,5-lactone + NADPH + H+ (R01521, EC 1.1.1.47). Catalysed by glucose 1-dehydrogenase: PSR62_08995.
  O-Phospho-L-serine <=> L-Cysteine. O-Phospho-L-serine + Hydrogen sulfide <=> L-Cysteine + Orthophosphate (R07274, EC 2.5.1.47). Catalysed by cysteine synthase: PSR62_03365, cysK.
  Thymine <=> Thymidine. Thymidine + Orthophosphate <=> Thymine + 2-Deoxy-D-ribose 1-phosphate (R01570, EC 2.4.2.2). Catalysed by pyrimidine-nucleoside phosphorylase: PSR62_03245; purine/pyrimidine-nucleoside phosphorylase: PSR62_14280.
  Thymidine <=> dTMP. ATP + Thymidine <=> ADP + dTMP (R01567, EC 2.7.1.21). Catalysed by thymidine kinase: PSR62_06880.
  Thymidine <=> dTMP. dTMP + H2O <=> Thymidine + Orthophosphate (R01569, EC 3.1.3.5). Catalysed by 5'-nucleotidase: PSR62_05265; 5'/3'-nucleotidase: surE.
  7,8-Diaminononanoate <=> 8-Amino-7-(carboxyamino)nonanoate. 7,8-Diaminononanoate + CO2 <=> 8-Amino-7-(carboxyamino)nonanoate (R12933, EC 6.3.3.3). Catalysed by dethiobiotin synthetase: bioD.
  Biotin <=> Biotinyl-5'-AMP. ATP + Biotin <=> Diphosphate + Biotinyl-5'-AMP (R01074, EC 6.3.4.15). Catalysed by BirA family transcriptional regulator, biotin operon repressor / biotin---[acetyl-CoA-carboxylase] ligase: PSR62_11955.
  Biotinyl-5'-AMP <=> Holo-[carboxylase]. Biotinyl-5'-AMP + Apo-[carboxylase] <=> AMP + Holo-[carboxylase] (R05145, EC 6.3.4.15). Catalysed by BirA family transcriptional regulator, biotin operon repressor / biotin---[acetyl-CoA-carboxylase] ligase: PSR62_11955.
  HCO3- <=> CO2. HCO3- + H+ <=> CO2 + H2O (R10092, EC 4.2.1.1). Catalysed by carbonic anhydrase: PSR62_01475.
  Maltose <=> D-Glucose. Maltose + H2O <=> 2 D-Glucose (R00028, EC 3.2.1.20). Catalysed by alpha-glucosidase: PSR62_24625.
  Maltose <=> D-Glucose. Amylose + n D-Glucose <=> n Maltose (R05196, EC 2.4.1.25). Catalysed by 4-alpha-glucanotransferase: malQ; 4-alpha-glucanotransferase: PSR62_19275.
  7,8-Dihydrobiopterin <=> Biopterin. 7,8-Dihydrobiopterin + NADP+ <=> Biopterin + NADPH + H+ (R12644, EC 1.5.1.33). Catalysed by pteridine reductase: PSR62_03135.
  Tetrahydrobiopterin <=> Biopterin. Tetrahydrobiopterin + 2 NADP+ <=> Biopterin + 2 NADPH + 2 H+ (R01812, EC 1.5.1.33). Catalysed by pteridine reductase: PSR62_03135.
  4a-Hydroxytetrahydrobiopterin <=> Dihydrobiopterin. 4a-Hydroxytetrahydrobiopterin <=> Dihydrobiopterin + H2O (R04734, EC 4.2.1.96). Catalysed by 4a-hydroxytetrahydrobiopterin dehydratase: PSR62_15160.
